phosphatidylcholine biosynthesis II in an organism or community that the file does not name
Subsystem of Oscillatoria-nigro-viridis (paromita98/RECONSTRUCTION-OF-GENOME-SCALE-METABOLIC-MODEL), a genome-scale metabolic model of an organism or community that the file does not name. It holds 9 reactions and 1 gene.

1. CTP:choline-phosphate cytidylyltransferase, EC 2.7.7.15
   CTP + Phosphocholine <=> PPi + CDPcholine  (cytosol)
   KEGG R01890; MetaNetX MNXR96686

2. CDP-choline:1,2-diacyl-sn-glycerol cholinephosphotransferase, EC 2.7.8.2, 2.7.8.16
   CDPcholine + 1,2-Diacyl-sn-glycerol => H+ + CMP + Lecithin  (cytosol)
   Genes: NC_019729_1_2773506_2774414
   KEGG R01321; MetaNetX MNXR106923

3. CDP-choline:1-alkyl-2-acetylglycerol cholinephosphotransferase, EC 2.7.8.2, 2.7.8.16
   CDPcholine + 1-Alkyl-2-acetyl-sn-glycerol <=> H+ + CMP + 2-Acetyl-1-alkyl-sn-glycero-3-phosphocholine  (cytosol)
   Genes: NC_019729_1_2773506_2774414
   KEGG R04321; MetaNetX MNXR108810

4. rxn07266, EC 2.7.8.2, 2.7.8.16
   CDPcholine + 1-Alkyl-2-acylglycerol <=> H+ + CMP + 1-Radyl-2-acyl-sn-glycero-3-phosphocholine  (cytosol)
   Genes: NC_019729_1_2773506_2774414
   MetaNetX MNXR95531

5. CTP:choline-phosphate cytidylyltransferase, EC 2.7.7.15
   CTP + 2-Trimethylaminoethylphosphonate <=> PPi + CMP-2-trimethylaminoethylphosphonate  (cytosol)
   KEGG R02590; MetaNetX MNXR107600

6. CMP-N-trimethyl-2-aminoethylphosphonate:1,2-diacylglycerol cholinephosphotransferase, EC 2.7.8.2, 2.7.8.16
   CMP-2-trimethylaminoethylphosphonate + 1,2-Diacyl-sn-glycerol <=> H+ + CMP + Diacylglyceryl-2-trimethylaminoethylphosphonate  (cytosol)
   Genes: NC_019729_1_2773506_2774414
   KEGG R04922; MetaNetX MNXR109221

7. S-Adenosyl-L-methionine:ethanolamine-phosphate N-methyltransferase, EC 2.1.1.103
   S-Adenosyl-L-methionine + Phosphoethanolamine <=> H+ + S-Adenosyl-homocysteine + N-Methylethanolamine phosphate  (cytosol)
   KEGG R02037; MetaNetX MNXR105345

8. S-Adenosyl-L-methionine:phosphodimethylethanolamine N-methyltransferase, EC 2.1.1.103
   H+ + S-Adenosyl-homocysteine + Phosphocholine => S-Adenosyl-L-methionine + Phosphodimethylethanolamine  (cytosol)
   KEGG R06869; MetaNetX MNXR105386

9. S-Adenosyl-L-methionine:methylethanolamine phosphate N-methyltransferase, EC 2.1.1.103
   S-Adenosyl-L-methionine + N-Methylethanolamine phosphate => H+ + S-Adenosyl-homocysteine + Phosphodimethylethanolamine  (cytosol)
   KEGG R06868; MetaNetX MNXR105385